One subsystem of filtered-Reactions.tbl (DriesClose/Validation-PaRMMoSaHN), a genome-scale metabolic model of an organism or community that the file does not name: 7 reactions and 5 genes.

1. pyruvate:NAD+ 2-oxidoreductase (CoA-acetylating), EC 1.8.1.4, 1.6.4.3
   Pyruvate + NAD + CoA -> CO2 + NADH + Acetyl-CoA  (cytosol)
   Genes: (KDHFCO_00395 and KDHFCO_00400) or KDHFCO_00385 or KDHFCO_00390 or KDHFCO_12095

2. glycine synthase, EC 1.8.1.4, 1.6.4.3
   NAD + Glycine + Tetrahydrofolate -> CO2 + NADH + NH3 + 5-10-Methylenetetrahydrofolate  (cytosol)
   Genes: KDHFCO_00385 or KDHFCO_12095

3. Dihydrolipoamide:NAD+ oxidoreductase, EC 1.8.1.4, 1.6.4.3
   NAD + Dihydrolipoamide <-> H+ + NADH + Lipoamide  (cytosol)
   Genes: KDHFCO_00385 or KDHFCO_12095

4. 2-oxoadipate dehydrogenase complex, EC 1.8.1.4, 1.6.4.3
   H+ + NAD + CoA + 2-Oxoadipate -> CO2 + NADH + Glutaryl-CoA  (cytosol)
   Genes: KDHFCO_00385 or KDHFCO_00390 or KDHFCO_12095

5. dihydrolipoylprotein:NAD+ oxidoreductase, EC 1.8.1.4, 1.6.4.3
   NAD + Dihydrolipolprotein <-> H+ + NADH + Lipoylprotein  (cytosol)
   Genes: KDHFCO_00385 or KDHFCO_12095

6. 2-Oxoglutarate dehydrogenase complex, EC 1.8.1.4, 1.6.4.3
   NAD + 2-Oxoglutarate + CoA -> CO2 + NADH + Succinyl-CoA  (cytosol)
   Genes: KDHFCO_00385 or KDHFCO_00390 or KDHFCO_12095

7. enzyme N6-(dihydrolipoyl)lysine:NAD+ oxidoreductase, EC 1.8.1.4, 1.6.4.3
   NAD + Dihydrolipoamide-E <-> H+ + NADH + Enzyme N6-(lipoyl)lysine  (cytosol)
   Genes: KDHFCO_00385 or KDHFCO_12095

Subsystem: glycine cleavage